Biosynthesis of amino acids - Pasteurella multocida subsp. multocida HN06
KEGG pathway pmv01230
Organism: Pasteurella multocida subsp. multocida HN06 (Prokaryotes > Bacteria > other Gammaproteobacteria > Pasteurella)
The steps and any description are KEGG's general ones. This genome's genes are matched to them by orthology.
Class: Pathway map

This map presents a modular architecture of the biosynthesis pathways of twenty amino acids, which may be viewed as consisting of the core part and its extensions. The core part is the KEGG module for conversion of three-carbon compounds from glyceraldehyde-3P to pyruvate, together with the pathways around serine and glycine. This KEGG module is the most conserved one in the KEGG MODULE database and is found in almost all the completely sequenced genomes. The extensions are the pathways containing the reaction modules RM001, RM033, RM032, and RM002 for biosynthesis of branched-chain amino acids (left) and basic amino acids (bottom), and the pathways for biosynthesis of histidine and aromatic amino acids (top right). It is interesting to note that the so-called essential amino acids that cannot be synthesized in human and other organisms generally appear in these extensions. Furthermore, the bottom extension of basic amino acids appears to be most divergent containing multiple pathways for lysine biosynthesis and multiple gene sets for arginine biosynthesis.

## Valine/isoleucine biosynthesis, pyruvate => valine / 2-oxobutanoate => isoleucine (module M00019, complete in this genome)
1) Pyruvate => (S)-2-Acetolactate. (S)-2-Acetolactate + CO2 <=> 2 Pyruvate (R00226, EC 2.2.1.6). Catalysed by acetolactate synthase I/II/III large subunit: ilvB (PMCN06_0947), ilvB (PMCN06_1894); acetolactate synthase I/III small subunit: ilvH (PMCN06_0946); acetolactate synthase II small subunit: ilvM (PMCN06_1893).
2) (S)-2-Acetolactate <=> 3-Hydroxy-3-methyl-2-oxobutanoic acid (R05071, EC 1.1.1.86). Catalysed by ketol-acid reductoisomerase: ilvC (PMCN06_1949).
3) 3-Hydroxy-3-methyl-2-oxobutanoic acid => (R)-2,3-Dihydroxy-3-methylbutanoate. (R)-2,3-Dihydroxy-3-methylbutanoate + NADP+ <=> 3-Hydroxy-3-methyl-2-oxobutanoic acid + NADPH + H+ (R04440, EC 1.1.1.86). Catalysed by ketol-acid reductoisomerase: ilvC.
- Alternative to steps 2-3: (S)-2-Acetolactate => (R)-2,3-Dihydroxy-3-methylbutanoate. (R)-2,3-Dihydroxy-3-methylbutanoate + NADP+ <=> (S)-2-Acetolactate + NADPH + H+ (R04439, EC 1.1.1.86). Catalysed by ketol-acid reductoisomerase: ilvC.
4) (R)-2,3-Dihydroxy-3-methylbutanoate => 3-Methyl-2-oxobutanoic acid. (R)-2,3-Dihydroxy-3-methylbutanoate <=> 3-Methyl-2-oxobutanoic acid + H2O (R04441, EC 4.2.1.9). Catalysed by dihydroxy-acid dehydratase: ilvD (PMCN06_1891).
5) 3-Methyl-2-oxobutanoic acid <=> L-Valine. L-Valine + 2-Oxoglutarate <=> 3-Methyl-2-oxobutanoic acid + L-Glutamate (R01214, EC 2.6.1.42). Catalysed by branched-chain amino acid aminotransferase: ilvE (PMCN06_0596).
6) New starting compound: 2-Oxobutanoate => (S)-2-Aceto-2-hydroxybutanoate. Pyruvate + 2-Oxobutanoate <=> (S)-2-Aceto-2-hydroxybutanoate + CO2 (R08648, EC 2.2.1.6). Catalysed by acetolactate synthase I/II/III large subunit: ilvB; acetolactate synthase I/III small subunit: ilvH; acetolactate synthase II small subunit: ilvM.
7) (S)-2-Aceto-2-hydroxybutanoate <=> (R)-3-Hydroxy-3-methyl-2-oxopentanoate (R05069, EC 1.1.1.86). Catalysed by ketol-acid reductoisomerase: ilvC.
8) (R)-3-Hydroxy-3-methyl-2-oxopentanoate => (R)-2,3-Dihydroxy-3-methylpentanoate. (R)-2,3-Dihydroxy-3-methylpentanoate + NADP+ <=> (R)-3-Hydroxy-3-methyl-2-oxopentanoate + NADPH + H+ (R05068, EC 1.1.1.86). Catalysed by ketol-acid reductoisomerase: ilvC.
9) (R)-2,3-Dihydroxy-3-methylpentanoate => (S)-3-Methyl-2-oxopentanoic acid. (R)-2,3-Dihydroxy-3-methylpentanoate <=> (S)-3-Methyl-2-oxopentanoic acid + H2O (R05070, EC 4.2.1.9). Catalysed by dihydroxy-acid dehydratase: ilvD.
10) (S)-3-Methyl-2-oxopentanoic acid <=> L-Isoleucine. L-Isoleucine + 2-Oxoglutarate <=> (S)-3-Methyl-2-oxopentanoic acid + L-Glutamate (R02199, EC 2.6.1.42). Catalysed by branched-chain amino acid aminotransferase: ilvE.

## Lysine biosynthesis, succinyl-DAP pathway, aspartate => lysine (module M00016, complete in this genome)
1) L-Aspartate => 4-Phospho-L-aspartate. ATP + L-Aspartate <=> ADP + 4-Phospho-L-aspartate (R00480, EC 2.7.2.4). Catalysed by aspartate kinase: lysC (PMCN06_0296); bifunctional aspartokinase / homoserine dehydrogenase 1: thrA (PMCN06_1190).
2) 4-Phospho-L-aspartate => L-Aspartate 4-semialdehyde. L-Aspartate 4-semialdehyde + Orthophosphate + NADP+ <=> 4-Phospho-L-aspartate + NADPH + H+ (R02291, EC 1.2.1.11). Catalysed by aspartate-semialdehyde dehydrogenase: asd (PMCN06_1903).
3) L-Aspartate 4-semialdehyde => (2S,4S)-4-Hydroxy-2,3,4,5-tetrahydrodipicolinate. L-Aspartate 4-semialdehyde + Pyruvate <=> (2S,4S)-4-Hydroxy-2,3,4,5-tetrahydrodipicolinate + H2O (R10147, EC 4.3.3.7). Catalysed by 4-hydroxy-tetrahydrodipicolinate synthase: dapA (PMCN06_0177).
4) (2S,4S)-4-Hydroxy-2,3,4,5-tetrahydrodipicolinate => 2,3,4,5-Tetrahydrodipicolinate. 2,3,4,5-Tetrahydrodipicolinate + NAD+ + H2O <=> (2S,4S)-4-Hydroxy-2,3,4,5-tetrahydrodipicolinate + NADH + H+ (R04198, EC 1.17.1.8). Catalysed by 4-hydroxy-tetrahydrodipicolinate reductase: dapB (PMCN06_0788). Alternatively: 2,3,4,5-Tetrahydrodipicolinate + NADP+ + H2O <=> (2S,4S)-4-Hydroxy-2,3,4,5-tetrahydrodipicolinate + NADPH + H+ (R04199, EC 1.17.1.8). Catalysed by 4-hydroxy-tetrahydrodipicolinate reductase: dapB.
5) 2,3,4,5-Tetrahydrodipicolinate => N-Succinyl-2-L-amino-6-oxoheptanedioate. Succinyl-CoA + 2,3,4,5-Tetrahydrodipicolinate + H2O <=> CoA + N-Succinyl-2-L-amino-6-oxoheptanedioate (R04365, EC 2.3.1.117). Catalysed by 2,3,4,5-tetrahydropyridine-2,6-dicarboxylate N-succinyltransferase: dapD (PMCN06_0716).
6) N-Succinyl-2-L-amino-6-oxoheptanedioate => N-Succinyl-LL-2,6-diaminoheptanedioate. N-Succinyl-LL-2,6-diaminoheptanedioate + 2-Oxoglutarate <=> N-Succinyl-2-L-amino-6-oxoheptanedioate + L-Glutamate (R04475, EC 2.6.1.17). Catalysed by acetylornithine/N-succinyldiaminopimelate aminotransferase: argD (PMCN06_0363).
7) N-Succinyl-LL-2,6-diaminoheptanedioate => LL-2,6-Diaminoheptanedioate. N-Succinyl-LL-2,6-diaminoheptanedioate + H2O <=> Succinate + LL-2,6-Diaminoheptanedioate (R02734, EC 3.5.1.18). Catalysed by succinyl-diaminopimelate desuccinylase: dapE (PMCN06_0208).
8) LL-2,6-Diaminoheptanedioate <=> meso-2,6-Diaminoheptanedioate (R02735, EC 5.1.1.7). Catalysed by diaminopimelate epimerase: dapF (PMCN06_2154).
9) meso-2,6-Diaminoheptanedioate => L-Lysine. meso-2,6-Diaminoheptanedioate <=> L-Lysine + CO2 (R00451, EC 4.1.1.20). Catalysed by diaminopimelate decarboxylase: lysA (PMCN06_1682).

## Methionine biosynthesis, aspartate => homoserine => methionine (module M00017, complete in this genome)
1) L-Aspartate => 4-Phospho-L-aspartate. Reaction R00480 (lysC, thrA), as in step 1 of module M00016.
2) 4-Phospho-L-aspartate => L-Aspartate 4-semialdehyde. Reaction R02291 (asd), as in step 2 of module M00016.
3) L-Aspartate 4-semialdehyde => L-Homoserine. L-Homoserine + NAD+ <=> L-Aspartate 4-semialdehyde + NADH + H+ (R01773, EC 1.1.1.3). Catalysed by bifunctional aspartokinase / homoserine dehydrogenase 1: thrA. Alternatively: L-Homoserine + NADP+ <=> L-Aspartate 4-semialdehyde + NADPH + H+ (R01775, EC 1.1.1.3). Catalysed by bifunctional aspartokinase / homoserine dehydrogenase 1: thrA.
4) L-Homoserine => O-Succinyl-L-homoserine. Succinyl-CoA + L-Homoserine <=> CoA + O-Succinyl-L-homoserine (R01777, EC 2.3.1.46). Catalysed by homoserine O-acetyltransferase/O-succinyltransferase: met2 (PMCN06_0943).
5) O-Succinyl-L-homoserine => L-Cystathionine. O-Succinyl-L-homoserine + L-Cysteine <=> L-Cystathionine + Succinate (R03260, EC 2.5.1.48). Catalysed by cystathionine gamma-synthase: metB (PMCN06_0235).
6) From the product of step 3: L-Homoserine => O-Phospho-L-homoserine. ATP + L-Homoserine <=> ADP + O-Phospho-L-homoserine (R01771, EC 2.7.1.39). Catalysed by homoserine kinase: thrB (PMCN06_1189).
7) O-Phospho-L-homoserine => L-Cystathionine. Reaction R13363. No gene is listed for this step.
8) L-Cystathionine => L-Homocysteine. L-Cystathionine + H2O <=> L-Homocysteine + Ammonia + Pyruvate (R01286, EC 4.4.1.13). Catalysed by cysteine-S-conjugate beta-lyase: metC (PMCN06_0864); cysteine-S-conjugate beta-lyase: patB (PMCN06_1623).
9) L-Homocysteine => L-Methionine. 5-Methyltetrahydropteroyltri-L-glutamate + L-Homocysteine <=> Tetrahydropteroyltri-L-glutamate + L-Methionine (R04405, EC 2.1.1.14). Catalysed by 5-methyltetrahydropteroyltriglutamate--homocysteine methyltransferase: metE (PMCN06_0440).

## Histidine biosynthesis, PRPP => histidine (module M00026, complete in this genome)
1) 5-Phospho-alpha-D-ribose 1-diphosphate => 1-(5-Phospho-D-ribosyl)-ATP. 1-(5-Phospho-D-ribosyl)-ATP + Diphosphate <=> ATP + 5-Phospho-alpha-D-ribose 1-diphosphate (R01071, EC 2.4.2.17). Catalysed by ATP phosphoribosyltransferase: hisG (PMCN06_2268).
2) 1-(5-Phospho-D-ribosyl)-ATP => Phosphoribosyl-AMP. 1-(5-Phospho-D-ribosyl)-ATP + H2O <=> Phosphoribosyl-AMP + Diphosphate (R04035, EC 3.6.1.31). Catalysed by phosphoribosyl-AMP cyclohydrolase / phosphoribosyl-ATP pyrophosphohydrolase: hisIE (PMCN06_2256).
3) Phosphoribosyl-AMP => 5-(5-Phospho-D-ribosylaminoformimino)-1-(5-phosphoribosyl)-imidazole-4-carboxamide. Phosphoribosyl-AMP + H2O <=> 5-(5-Phospho-D-ribosylaminoformimino)-1-(5-phosphoribosyl)-imidazole-4-carboxamide (R04037, EC 3.5.4.19). Catalysed by phosphoribosyl-AMP cyclohydrolase / phosphoribosyl-ATP pyrophosphohydrolase: hisIE.
4) 5-(5-Phospho-D-ribosylaminoformimino)-1-(5-phosphoribosyl)-imidazole-4-carboxamide <=> N-(5'-Phospho-D-1'-ribulosylformimino)-5-amino-1-(5''-phospho-D-ribosyl)-4-imidazolecarboxamide (R04640, EC 5.3.1.16). Catalysed by phosphoribosylformimino-5-aminoimidazole carboxamide ribotide isomerase: hisA (PMCN06_2259).
5) N-(5'-Phospho-D-1'-ribulosylformimino)-5-amino-1-(5''-phospho-D-ribosyl)-4-imidazolecarboxamide => D-erythro-1-(Imidazol-4-yl)glycerol 3-phosphate. N-(5'-Phospho-D-1'-ribulosylformimino)-5-amino-1-(5''-phospho-D-ribosyl)-4-imidazolecarboxamide + L-Glutamine <=> D-erythro-1-(Imidazol-4-yl)glycerol 3-phosphate + 1-(5'-Phosphoribosyl)-5-amino-4-imidazolecarboxamide + L-Glutamate (R04558, EC 4.3.2.10). Catalysed by imidazole glycerol-phosphate synthase subunit HisF: hisF (PMCN06_2258); imidazole glycerol-phosphate synthase subunit HisH: hisH (PMCN06_2260).
6) D-erythro-1-(Imidazol-4-yl)glycerol 3-phosphate => 3-(Imidazol-4-yl)-2-oxopropyl phosphate. D-erythro-1-(Imidazol-4-yl)glycerol 3-phosphate <=> 3-(Imidazol-4-yl)-2-oxopropyl phosphate + H2O (R03457, EC 4.2.1.19). Catalysed by imidazoleglycerol-phosphate dehydratase / histidinol-phosphatase: hisB (PMCN06_2262).
7) 3-(Imidazol-4-yl)-2-oxopropyl phosphate => L-Histidinol phosphate. L-Histidinol phosphate + 2-Oxoglutarate <=> 3-(Imidazol-4-yl)-2-oxopropyl phosphate + L-Glutamate (R03243, EC 2.6.1.9). Catalysed by histidinol-phosphate aminotransferase: hisH (PMCN06_0912), hisH (PMCN06_2263).
8) L-Histidinol phosphate => L-Histidinol. L-Histidinol phosphate + H2O <=> L-Histidinol + Orthophosphate (R03013, EC 3.1.3.15). Catalysed by imidazoleglycerol-phosphate dehydratase / histidinol-phosphatase: hisB.
9) L-Histidinol => L-Histidinal. L-Histidinol + NAD+ <=> L-Histidinal + NADH + H+ (R03012, EC 1.1.1.23). Catalysed by histidinol dehydrogenase: hisD (PMCN06_2265).
10) L-Histidinal => L-Histidine. L-Histidinal + H2O + NAD+ <=> L-Histidine + NADH + H+ (R01163, EC 1.1.1.23). Catalysed by histidinol dehydrogenase: hisD.

## Shikimate pathway, phosphoenolpyruvate + erythrose-4P => chorismate (module M00022, complete in this genome)
1) Phosphoenolpyruvate + D-Erythrose 4-phosphate => 2-Dehydro-3-deoxy-D-arabino-heptonate 7-phosphate. Phosphoenolpyruvate + D-Erythrose 4-phosphate + H2O <=> 2-Dehydro-3-deoxy-D-arabino-heptonate 7-phosphate + Orthophosphate (R01826, EC 2.5.1.54). Catalysed by 3-deoxy-7-phosphoheptulonate synthase: aroF (PMCN06_0593), aroF (PMCN06_0725).
2) 2-Dehydro-3-deoxy-D-arabino-heptonate 7-phosphate => 3-Dehydroquinate. 2-Dehydro-3-deoxy-D-arabino-heptonate 7-phosphate <=> 3-Dehydroquinate + Orthophosphate (R03083, EC 4.2.3.4). Catalysed by 3-dehydroquinate synthase: aroB (PMCN06_2240).
3) 3-Dehydroquinate => 3-Dehydroshikimate. 3-Dehydroquinate <=> 3-Dehydroshikimate + H2O (R03084, EC 4.2.1.10). Catalysed by 3-dehydroquinate dehydratase II: aroD (PMCN06_0135).
4) 3-Dehydroshikimate => Shikimate. Shikimate + NADP+ <=> 3-Dehydroshikimate + NADPH + H+ (R02413, EC 1.1.1.25). Catalysed by shikimate dehydrogenase: aroE (PMCN06_1688), aroE (PMCN06_1936).
5) Shikimate => Shikimate 3-phosphate. ATP + Shikimate <=> ADP + Shikimate 3-phosphate (R02412, EC 2.7.1.71). Catalysed by shikimate kinase: aroK (PMCN06_2239).
6) Shikimate 3-phosphate => 5-O-(1-Carboxyvinyl)-3-phosphoshikimate. Phosphoenolpyruvate + Shikimate 3-phosphate <=> Orthophosphate + 5-O-(1-Carboxyvinyl)-3-phosphoshikimate (R03460, EC 2.5.1.19). Catalysed by 3-phosphoshikimate 1-carboxyvinyltransferase: aroA (PMCN06_0913).
7) 5-O-(1-Carboxyvinyl)-3-phosphoshikimate => Chorismate. 5-O-(1-Carboxyvinyl)-3-phosphoshikimate <=> Chorismate + Orthophosphate (R01714, EC 4.2.3.5). Catalysed by chorismate synthase: aroC (PMCN06_0378).

## Tryptophan biosynthesis, chorismate => tryptophan (module M00023, complete in this genome)
1) Chorismate => Anthranilate. Chorismate + Ammonia <=> Anthranilate + Pyruvate + H2O (R00985, EC 4.1.3.27). Catalysed by anthranilate synthase component I: trpE (PMCN06_0614); anthranilate synthase component II: trpG (PMCN06_0613). Alternatively: Chorismate + L-Glutamine <=> Anthranilate + Pyruvate + L-Glutamate (R00986, EC 4.1.3.27). Catalysed by anthranilate synthase component I: trpE; anthranilate synthase component II: trpG.
2) Anthranilate => N-(5-Phospho-D-ribosyl)anthranilate. N-(5-Phospho-D-ribosyl)anthranilate + Diphosphate <=> Anthranilate + 5-Phospho-alpha-D-ribose 1-diphosphate (R01073, EC 2.4.2.18). Catalysed by anthranilate phosphoribosyltransferase: trpD (PMCN06_0611).
3) N-(5-Phospho-D-ribosyl)anthranilate <=> 1-(2-Carboxyphenylamino)-1-deoxy-D-ribulose 5-phosphate (R03509, EC 5.3.1.24). Catalysed by indole-3-glycerol phosphate synthase / phosphoribosylanthranilate isomerase: trpC (PMCN06_0610).
4) 1-(2-Carboxyphenylamino)-1-deoxy-D-ribulose 5-phosphate => Indoleglycerol phosphate. 1-(2-Carboxyphenylamino)-1-deoxy-D-ribulose 5-phosphate <=> Indoleglycerol phosphate + CO2 + H2O (R03508, EC 4.1.1.48). Catalysed by indole-3-glycerol phosphate synthase / phosphoribosylanthranilate isomerase: trpC.
5) Indoleglycerol phosphate => L-Tryptophan. L-Serine + Indoleglycerol phosphate <=> L-Tryptophan + D-Glyceraldehyde 3-phosphate + H2O (R02722, EC 4.2.1.20). Catalysed by tryptophan synthase alpha chain: trpA (PMCN06_0607); tryptophan synthase beta chain: trpB (PMCN06_0608).

## Glycolysis, core module involving three-carbon compounds (module M00002, complete in this genome)
1) Glycerone phosphate <=> D-Glyceraldehyde 3-phosphate. D-Glyceraldehyde 3-phosphate <=> Glycerone phosphate (R01015, EC 5.3.1.1). Catalysed by triosephosphate isomerase (TIM): tpiA (PMCN06_1978), tpiA (PMCN06_2219).
2) D-Glyceraldehyde 3-phosphate <=> 3-Phospho-D-glyceroyl phosphate. D-Glyceraldehyde 3-phosphate + Orthophosphate + NAD+ <=> 3-Phospho-D-glyceroyl phosphate + NADH + H+ (R01061, EC 1.2.1.12). Catalysed by glyceraldehyde 3-phosphate dehydrogenase (phosphorylating): gapA (PMCN06_0310).
3) 3-Phospho-D-glyceroyl phosphate <=> 3-Phospho-D-glycerate. ATP + 3-Phospho-D-glycerate <=> ADP + 3-Phospho-D-glyceroyl phosphate (R01512, EC 2.7.2.3). Catalysed by phosphoglycerate kinase: pgk (PMCN06_1511).
4) 3-Phospho-D-glycerate <=> 2-Phospho-D-glycerate. 2-Phospho-D-glycerate <=> 3-Phospho-D-glycerate (R01518, EC 5.4.2.11). Catalysed by 2,3-bisphosphoglycerate-dependent phosphoglycerate mutase: gpmA (PMCN06_1772).
5) 2-Phospho-D-glycerate <=> Phosphoenolpyruvate. 2-Phospho-D-glycerate <=> Phosphoenolpyruvate + H2O (R00658, EC 4.2.1.11). Catalysed by enolase 1/2/3: eno (PMCN06_1501).
6) Phosphoenolpyruvate => Pyruvate. ATP + Pyruvate <=> ADP + Phosphoenolpyruvate (R00200, EC 2.7.1.40). Catalysed by pyruvate kinase: pykA (PMCN06_0683).

## Ornithine biosynthesis, glutamate => ornithine (module M00028, complete in this genome)
1) L-Glutamate => N-Acetyl-L-glutamate. Acetyl-CoA + L-Glutamate <=> CoA + N-Acetyl-L-glutamate (R00259, EC 2.3.1.1). Catalysed by amino-acid N-acetyltransferase: argA (PMCN06_0901).
2) N-Acetyl-L-glutamate => N-Acetyl-L-glutamate 5-phosphate. ATP + N-Acetyl-L-glutamate <=> ADP + N-Acetyl-L-glutamate 5-phosphate (R02649, EC 2.7.2.8). Catalysed by acetylglutamate kinase: argB (PMCN06_0038).
3) N-Acetyl-L-glutamate 5-phosphate => N-Acetyl-L-glutamate 5-semialdehyde. N-Acetyl-L-glutamate 5-semialdehyde + Orthophosphate + NADP+ <=> N-Acetyl-L-glutamate 5-phosphate + NADPH + H+ (R03443, EC 1.2.1.38). Catalysed by N-acetyl-gamma-glutamyl-phosphate reductase: argC (PMCN06_0039).
4) N-Acetyl-L-glutamate 5-semialdehyde => N-Acetylornithine. N-Acetylornithine + 2-Oxoglutarate <=> N-Acetyl-L-glutamate 5-semialdehyde + L-Glutamate (R02283, EC 2.6.1.11). Catalysed by acetylornithine/N-succinyldiaminopimelate aminotransferase: argD.
5) N-Acetylornithine => L-Ornithine. N-Acetylornithine + H2O <=> Acetate + L-Ornithine (R00669, EC 3.5.1.16). Catalysed by acetylornithine deacetylase: argE (PMCN06_0040).

## Pentose phosphate pathway, non-oxidative phase, fructose-6P => ribose-5P (module M00007, complete in this genome)
1) D-Fructose 6-phosphate + D-Glyceraldehyde 3-phosphate <=> D-Erythrose 4-phosphate + D-Xylulose 5-phosphate (R01067, EC 2.2.1.1). Catalysed by transketolase: tkt (PMCN06_1906), tkt (PMCN06_2221).
2) D-Erythrose 4-phosphate + D-Fructose 6-phosphate <=> Sedoheptulose 7-phosphate + D-Glyceraldehyde 3-phosphate. Sedoheptulose 7-phosphate + D-Glyceraldehyde 3-phosphate <=> D-Erythrose 4-phosphate + D-Fructose 6-phosphate (R08575, EC 2.2.1.2). Catalysed by transaldolase: tal (PMCN06_1867), tal (PMCN06_2220).
3) Sedoheptulose 7-phosphate + D-Glyceraldehyde 3-phosphate <=> D-Ribose 5-phosphate + D-Xylulose 5-phosphate (R01641, EC 2.2.1.1). Catalysed by transketolase: tkt.
4) D-Xylulose 5-phosphate <=> D-Ribulose 5-phosphate. D-Ribulose 5-phosphate <=> D-Xylulose 5-phosphate (R01529, EC 5.1.3.1). Catalysed by ribulose-phosphate 3-epimerase: rpe (PMCN06_1885), lsrE (PMCN06_1945).
5) D-Ribulose 5-phosphate <=> D-Ribose 5-phosphate. D-Ribose 5-phosphate <=> D-Ribulose 5-phosphate (R01056, EC 5.3.1.6). Catalysed by ribose 5-phosphate isomerase A: rpiA (PMCN06_2188); ribose 5-phosphate isomerase B: rpiB (PMCN06_2214).

## Serine biosynthesis, glycerate-3P => serine (module M00020, complete in this genome)
1) 3-Phospho-D-glycerate <=> 3-Phosphonooxypyruvate. 3-Phospho-D-glycerate + NAD+ <=> 3-Phosphonooxypyruvate + NADH + H+ (R01513, EC 1.1.1.95). Catalysed by D-3-phosphoglycerate dehydrogenase / 2-oxoglutarate reductase: serA (PMCN06_2187).
2) 3-Phosphonooxypyruvate <=> O-Phospho-L-serine. O-Phospho-L-serine + 2-Oxoglutarate <=> 3-Phosphonooxypyruvate + L-Glutamate (R04173, EC 2.6.1.52). Catalysed by phosphoserine aminotransferase: serC (PMCN06_0911).
3) O-Phospho-L-serine => L-Serine. O-Phospho-L-serine + H2O <=> L-Serine + Orthophosphate (R00582, EC 3.1.3.3). Catalysed by phosphoserine phosphatase: serB (PMCN06_2202).

## Citrate cycle, first carbon oxidation, oxaloacetate => 2-oxoglutarate (module M00010, complete in this genome)
1) Oxaloacetate + Acetyl-CoA => Citrate. Citrate + CoA <=> Acetyl-CoA + H2O + Oxaloacetate (R00351, EC 2.3.3.1). Catalysed by citrate synthase: gltA (PMCN06_1016).
2) Citrate => Isocitrate. Citrate <=> cis-Aconitate + H2O (R01325, EC 4.2.1.3). Catalysed by aconitate hydratase 2 / 2-methylisocitrate dehydratase: acnB (PMCN06_1096). Then: Isocitrate <=> cis-Aconitate + H2O (R01900, EC 4.2.1.3). Catalysed by aconitate hydratase 2 / 2-methylisocitrate dehydratase: acnB. Alternatively: Citrate <=> Isocitrate (R01324, EC 4.2.1.3). Catalysed by aconitate hydratase 2 / 2-methylisocitrate dehydratase: acnB.
3) Isocitrate => 2-Oxoglutarate. Isocitrate + NADP+ <=> Oxalosuccinate + NADPH + H+ (R01899, EC 1.1.1.42). Catalysed by isocitrate dehydrogenase: icd (PMCN06_1871). Then: Oxalosuccinate <=> 2-Oxoglutarate + CO2 (R00268, EC 1.1.1.42). Catalysed by isocitrate dehydrogenase: icd. Alternatively: Isocitrate + NADP+ <=> 2-Oxoglutarate + CO2 + NADPH + H+ (R00267, EC 1.1.1.42). Catalysed by isocitrate dehydrogenase: icd.

## Proline biosynthesis, glutamate => proline (module M00015, complete in this genome)
1) L-Glutamate => L-Glutamyl 5-phosphate. ATP + L-Glutamate <=> ADP + L-Glutamyl 5-phosphate (R00239, EC 2.7.2.11). Catalysed by glutamate 5-kinase: proB (PMCN06_1475).
2) L-Glutamyl 5-phosphate => L-Glutamate 5-semialdehyde. L-Glutamate 5-semialdehyde + Orthophosphate + NADP+ <=> L-Glutamyl 5-phosphate + NADPH + H+ (R03313, EC 1.2.1.41). Catalysed by glutamate-5-semialdehyde dehydrogenase: proA (PMCN06_0297).
3) L-Glutamate 5-semialdehyde => (S)-1-Pyrroline-5-carboxylate. L-Glutamate 5-semialdehyde <=> (S)-1-Pyrroline-5-carboxylate + H2O (R03314). Non-enzymatic.
4) (S)-1-Pyrroline-5-carboxylate => L-Proline. L-Proline + NADP+ <=> (S)-1-Pyrroline-5-carboxylate + NADPH + H+ (R01251, EC 1.5.1.2). Catalysed by pyrroline-5-carboxylate reductase: proC (PMCN06_1209).

## Arginine biosynthesis, ornithine => arginine (module M00844, complete in this genome)
1) Carbamoyl phosphate + L-Ornithine => L-Citrulline. Carbamoyl phosphate + L-Ornithine <=> Orthophosphate + L-Citrulline (R01398, EC 2.1.3.3). Catalysed by ornithine carbamoyltransferase: argF (PMCN06_0877).
2) L-Citrulline + L-Aspartate => N-(L-Arginino)succinate. ATP + L-Citrulline + L-Aspartate <=> AMP + Diphosphate + N-(L-Arginino)succinate (R01954, EC 6.3.4.5). Catalysed by argininosuccinate synthase: argG (PMCN06_0883).
3) N-(L-Arginino)succinate => L-Arginine + Fumarate. N-(L-Arginino)succinate <=> Fumarate + L-Arginine (R01086, EC 4.3.2.1). Catalysed by argininosuccinate lyase: argH (PMCN06_0037).

## Cysteine biosynthesis, serine => cysteine (module M00021, complete in this genome)
1) L-Serine => O-Acetyl-L-serine. L-Serine + Acetyl-CoA <=> O-Acetyl-L-serine + CoA (R00586, EC 2.3.1.30). Catalysed by serine O-acetyltransferase: cysE (PMCN06_1689).
2) O-Acetyl-L-serine + Hydrogen sulfide => L-Cysteine. O-Acetyl-L-serine + Hydrogen sulfide <=> L-Cysteine + Acetate (R00897, EC 2.5.1.47). Catalysed by cysteine synthase: cysK (PMCN06_2165).

## Phenylalanine biosynthesis, chorismate => phenylpyruvate => phenylalanine (module M00024, partly present)
1) Chorismate <=> Prephenate (R01715, EC 5.4.99.5). Catalysed by chorismate mutase / prephenate dehydratase: pheA (PMCN06_1152); chorismate mutase / prephenate dehydrogenase: tyrA (PMCN06_0724).
2) Prephenate => Phenylpyruvate. Prephenate <=> Phenylpyruvate + H2O + CO2 (R01373, EC 4.2.1.51). Catalysed by chorismate mutase / prephenate dehydratase: pheA.
3) Phenylpyruvate => L-Phenylalanine. L-Phenylalanine + 2-Oxoglutarate <=> Phenylpyruvate + L-Glutamate (R00694, EC 2.6.1.1, 2.6.1.9). Catalysed by aspartate aminotransferase: aspC (PMCN06_0651); histidinol-phosphate aminotransferase: hisH.

## Tyrosine biosynthesis, chorismate => HPP => tyrosine (module M00025, partly present)
1) Chorismate => Prephenate. Reaction R01715 (pheA, tyrA), as in step 1 of module M00024.
2) Prephenate => 3-(4-Hydroxyphenyl)pyruvate. Prephenate + NAD+ <=> 3-(4-Hydroxyphenyl)pyruvate + CO2 + NADH + H+ (R01728, EC 1.3.1.12). Catalysed by chorismate mutase / prephenate dehydrogenase: tyrA.
3) 3-(4-Hydroxyphenyl)pyruvate => L-Tyrosine. L-Tyrosine + 2-Oxoglutarate <=> 3-(4-Hydroxyphenyl)pyruvate + L-Glutamate (R00734, EC 2.6.1.1, 2.6.1.9). Catalysed by aspartate aminotransferase: aspC; histidinol-phosphate aminotransferase: hisH.

## Isoleucine biosynthesis, pyruvate => 2-oxobutanoate (module M00535, partly present)
1) Pyruvate => (R)-2-Methylmalate. Reaction R07399. No gene is listed for this step.
2) (R)-2-Methylmalate => 2-Methylmaleate. (R)-2-Methylmalate <=> 2-Methylmaleate + H2O (R03896, EC 4.2.1.35). Catalysed by 3-isopropylmalate/(R)-2-methylmalate dehydratase large subunit: leuC (PMCN06_1362); 3-isopropylmalate/(R)-2-methylmalate dehydratase small subunit: leuD (PMCN06_1363).
3) 2-Methylmaleate => D-erythro-3-Methylmalate. 2-Methylmaleate + H2O <=> D-erythro-3-Methylmalate (R03898, EC 4.2.1.35). Catalysed by 3-isopropylmalate/(R)-2-methylmalate dehydratase large subunit: leuC; 3-isopropylmalate/(R)-2-methylmalate dehydratase small subunit: leuD.
4) D-erythro-3-Methylmalate => 2-Oxobutanoate. 2-Oxobutanoate + CO2 + NADH + H+ <=> D-erythro-3-Methylmalate + NAD+ (R00994, EC 1.1.1.85). Catalysed by 3-isopropylmalate dehydrogenase: leuB (PMCN06_1361).

## Cysteine biosynthesis, methionine => cysteine (module M00609, partly present)
1) L-Methionine => S-Adenosyl-L-methionine. Orthophosphate + Diphosphate + S-Adenosyl-L-methionine <=> ATP + L-Methionine + H2O (R00177, EC 2.5.1.6). Catalysed by S-adenosylmethionine synthetase: metX (PMCN06_0202).
2) S-Adenosyl-L-methionine => S-Adenosyl-L-homocysteine. Reaction R10404. No gene is listed for this step.
3) S-Adenosyl-L-homocysteine => S-Ribosyl-L-homocysteine. S-Adenosyl-L-homocysteine + H2O <=> S-Ribosyl-L-homocysteine + Adenine (R00194, EC 3.2.2.9). Catalysed by adenosylhomocysteine nucleosidase: mtnN (PMCN06_1106).
4) S-Ribosyl-L-homocysteine => L-Homocysteine. S-Ribosyl-L-homocysteine <=> (S)-4,5-Dihydroxypentane-2,3-dione + L-Homocysteine (R01291, EC 4.4.1.21). Catalysed by S-ribosylhomocysteine lyase: PMCN06_0174.
5) L-Homocysteine => L-Cystathionine. Reaction R10305. No gene is listed for this step.
6) L-Cystathionine => L-Cysteine. Reaction R01001. No gene is listed for this step.

## Formaldehyde assimilation, ribulose monophosphate pathway (module M00345, partly present)
1) D-Ribulose 5-phosphate + Formaldehyde <=> D-arabino-Hex-3-ulose 6-phosphate. Reaction R05338. No gene is listed for this step.
2) D-arabino-Hex-3-ulose 6-phosphate <=> D-Fructose 6-phosphate. Reaction R05339. No gene is listed for this step.
3) D-Fructose 6-phosphate <=> D-Fructose 1,6-bisphosphate. ATP + D-Fructose 6-phosphate <=> ADP + D-Fructose 1,6-bisphosphate (R00756, EC 2.7.1.11). Catalysed by 6-phosphofructokinase 1: pfkA (PMCN06_1238).
4) D-Fructose 1,6-bisphosphate <=> D-Glyceraldehyde 3-phosphate. D-Fructose 1,6-bisphosphate <=> Glycerone phosphate + D-Glyceraldehyde 3-phosphate (R01068, EC 4.1.2.13). Catalysed by fructose-bisphosphate aldolase, class II: fbaA (PMCN06_1510), fbaA (PMCN06_1630).

## Further reactions
- N-Acetyl-L-citrulline => L-Citrulline. N-Acetyl-L-citrulline + H2O <=> Acetate + L-Citrulline (R09107, EC 3.5.1.16). Catalysed by acetylornithine deacetylase: argE.
- L-Threonine => 2-Oxobutanoate. L-Threonine <=> 2-Oxobutanoate + Ammonia (R00996, EC 4.3.1.19). Catalysed by threonine dehydratase: ilvA (PMCN06_1890).
- O-Phospho-L-homoserine => L-Threonine. O-Phospho-L-homoserine + H2O <=> L-Threonine + Orthophosphate (R01466, EC 4.2.3.1). Catalysed by threonine synthase: thrC (PMCN06_1188).
- L-Arogenate => L-Phenylalanine. L-Arogenate <=> L-Phenylalanine + H2O + CO2 (R00691, EC 4.2.1.51). Catalysed by chorismate mutase / prephenate dehydratase: pheA.
- D-Ribose 5-phosphate => 5-Phospho-alpha-D-ribose 1-diphosphate. ATP + D-Ribose 5-phosphate <=> AMP + 5-Phospho-alpha-D-ribose 1-diphosphate (R01049, EC 2.7.6.1). Catalysed by ribose-phosphate pyrophosphokinase: prsA (PMCN06_1049).
- 3-Methyl-2-oxobutanoic acid => alpha-Isopropylmalate. alpha-Isopropylmalate + CoA <=> Acetyl-CoA + 3-Methyl-2-oxobutanoic acid + H2O (R01213, EC 2.3.3.13). Catalysed by 2-isopropylmalate synthase: leuA (PMCN06_1360).
- alpha-Isopropylmalate => (2R,3S)-3-Isopropylmalate. (2R,3S)-3-Isopropylmalate <=> alpha-Isopropylmalate (R10170, EC 4.2.1.33). Catalysed by 3-isopropylmalate/(R)-2-methylmalate dehydratase large subunit: leuC; 3-isopropylmalate/(R)-2-methylmalate dehydratase small subunit: leuD.
- (2R,3S)-3-Isopropylmalate => 4-Methyl-2-oxopentanoate. (2R,3S)-3-Isopropylmalate + NAD+ <=> 4-Methyl-2-oxopentanoate + CO2 + NADH + H+ (R10052, EC 1.1.1.85). Catalysed by 3-isopropylmalate dehydrogenase: leuB.
- L-Aspartate <=> Oxaloacetate. L-Aspartate + 2-Oxoglutarate <=> Oxaloacetate + L-Glutamate (R00355, EC 2.6.1.1). Catalysed by aspartate aminotransferase: aspC.
- L-Aspartate => L-Asparagine. ATP + L-Aspartate + Ammonia <=> AMP + Diphosphate + L-Asparagine (R00483, EC 6.3.1.1). Catalysed by aspartate--ammonia ligase: asnA (PMCN06_1837).
- L-Glutamate => L-Glutamine. ATP + L-Glutamate + Ammonia <=> ADP + Orthophosphate + L-Glutamine (R00253, EC 6.3.1.2). Catalysed by glutamine synthetase: glnA (PMCN06_2288).
- Glycine <=> L-Serine. 5,10-Methylenetetrahydrofolate + Glycine + H2O <=> Tetrahydrofolate + L-Serine (R00945, EC 2.1.2.1). Catalysed by glycine hydroxymethyltransferase: glyA (PMCN06_1071).
- L-Serine => Pyruvate. L-Serine <=> Pyruvate + Ammonia (R00220, EC 4.3.1.17, 4.3.1.19). Catalysed by L-serine dehydratase: sdaA (PMCN06_1275); threonine dehydratase: ilvA.
- 2-Oxoglutarate <=> L-Glutamate. L-Alanine + 2-Oxoglutarate <=> Pyruvate + L-Glutamate (R00258, EC 2.6.1.2). Catalysed by alanine-synthesizing transaminase: alaA (PMCN06_1256).
- (S)-1-Pyrroline-5-carboxylate => L-Proline. L-Proline + NAD+ <=> (S)-1-Pyrroline-5-carboxylate + NADH + H+ (R01248, EC 1.5.1.2). Catalysed by pyrroline-5-carboxylate reductase: proC.
- O-Phospho-L-serine => L-Cysteine. O-Phospho-L-serine + Hydrogen sulfide <=> L-Cysteine + Orthophosphate (R07274, EC 2.5.1.47). Catalysed by cysteine synthase: cysK.
- L-Histidinol => L-Histidine. L-Histidinol + 2 NAD+ + H2O <=> L-Histidine + 2 NADH + 2 H+ (R01158, EC 1.1.1.23). Catalysed by histidinol dehydrogenase: hisD.
- L-Leucine <=> 4-Methyl-2-oxopentanoate. L-Leucine + 2-Oxoglutarate <=> 4-Methyl-2-oxopentanoate + L-Glutamate (R01090, EC 2.6.1.42). Catalysed by branched-chain amino acid aminotransferase: ilvE.

## Modules complete in this genome
- Valine/isoleucine biosynthesis, pyruvate => valine / 2-oxobutanoate => isoleucine (M00019)
- Serine biosynthesis, glycerate-3P => serine (M00020)
- Cysteine biosynthesis, serine => cysteine (M00021)
- Shikimate pathway, phosphoenolpyruvate + erythrose-4P => chorismate (M00022)
- Tryptophan biosynthesis, chorismate => tryptophan (M00023)
- Histidine biosynthesis, PRPP => histidine (M00026)
- Ornithine biosynthesis, glutamate => ornithine (M00028)
- Citrate cycle, first carbon oxidation, oxaloacetate => 2-oxoglutarate (M00010)
- Glycolysis, core module involving three-carbon compounds (M00002)
- PRPP biosynthesis, ribose-5P => PRPP (M00005)
- Pentose phosphate pathway, non-oxidative phase, fructose-6P => ribose-5P (M00007)
- Proline biosynthesis, glutamate => proline (M00015)
- Lysine biosynthesis, succinyl-DAP pathway, aspartate => lysine (M00016)
- Methionine biosynthesis, aspartate => homoserine => methionine (M00017)
- Threonine biosynthesis, aspartate => homoserine => threonine (M00018)
- Isoleucine biosynthesis, threonine => 2-oxobutanoate => isoleucine (M00570)
- Leucine biosynthesis, 2-oxoisovalerate => 2-oxoisocaproate (M00432)
- Arginine biosynthesis, ornithine => arginine (M00844)
